One subsystem of KBase model GCF_000300135.1, a genome-scale metabolic model of Leuconostoc carnosum JB16: 51 reactions and 44 genes.
The model file names no subsystems; reactions are grouped by the subsystem or pathway that their identifiers have in BiGG, VMH, KEGG or MetaCyc, so a group may be only a fragment of its pathway.

1. L-methionine R-oxide transport via ABC system
   H2O [cytosol] + ATP [cytosol] + L-methionine R-oxide [extracellular space] → ADP [cytosol] + Phosphate [cytosol] + H+ [cytosol] + L-methionine R-oxide [cytosol]
   Genes: C270_RS01580 and C270_RS01995 and C270_RS01990 and C270_RS01975

2. Lead (Pb+2) ABC transporter
   H2O [cytosol] + ATP [cytosol] + Pb [cytosol] → ADP [cytosol] + Phosphate [cytosol] + H+ [cytosol] + Pb [extracellular space]
   Genes: C270_RS00280 and C270_RS08640

3. oligopeptide-transporting ATPase, EC 3.6.3.23, 3.A.1.5.-
   H2O [cytosol] + ATP [cytosol] + L-alanylglycine [extracellular space] → ADP [cytosol] + Phosphate [cytosol] + H+ [cytosol] + L-alanylglycine [cytosol]
   Genes: C270_RS00545 or C270_RS00535 or C270_RS00540 or (C270_RS01600 and C270_RS00525)

4. Dipeptide transport via ABC system (ala-thr), EC 3.A.1.5.-
   H2O [cytosol] + ATP [cytosol] + ala-L-Thr-L [extracellular space] → ADP [cytosol] + Phosphate [cytosol] + H+ [cytosol] + ala-L-Thr-L [cytosol]
   Genes: C270_RS00545 or C270_RS00535 or C270_RS00540 or (C270_RS01600 and C270_RS00525)

5. Dipeptide transport via ABC system (ala-glu), EC 3.A.1.5.-
   H2O [cytosol] + ATP [cytosol] + ala-L-glu-L [extracellular space] → ADP [cytosol] + Phosphate [cytosol] + H+ [cytosol] + ala-L-glu-L [cytosol]
   Genes: C270_RS00545 or C270_RS00535 or C270_RS00540 or (C270_RS01600 and C270_RS00525)

6. salicin transport via PEP:Pyr PTS
   Phosphoenolpyruvate [cytosol] + Salicin [extracellular space] ⇌ Pyruvate [cytosol] + Salicin-6P [cytosol]
   Genes: C270_RS07800 and C270_RS01650

7. Branched chain amino acid:H+ symporter (Leucine)
   H+ [extracellular space] + L-Leucine [extracellular space] ⇌ H+ [cytosol] + L-Leucine [cytosol]
   Genes: C270_RS05115

8. oligopeptide-transporting ATPase, EC 3.6.3.23, 3.A.1.5.-
   H2O [cytosol] + ATP [cytosol] + Cys-Gly [extracellular space] → ADP [cytosol] + Phosphate [cytosol] + H+ [cytosol] + Cys-Gly [cytosol]
   Genes: C270_RS00545 or C270_RS00535 or C270_RS00540 or (C270_RS01600 and C270_RS00525)

9. Ammonia transport via diffusion
   NH3 [extracellular space] ⇌ NH3 [cytosol]
   Genes: C270_RS04700

10. nickel transport via ABC system, EC 3.6.3.24, 7.2.2.i
   H2O [cytosol] + ATP [cytosol] + Ni2+ [extracellular space] → ADP [cytosol] + Phosphate [cytosol] + H+ [cytosol] + Ni2+ [cytosol]
   Genes: C270_RS01530

11. oligopeptide-transporting ATPase, EC 3.6.3.23, 3.A.1.5.-
   H2O [cytosol] + ATP [cytosol] + Gly-Met [extracellular space] → ADP [cytosol] + Phosphate [cytosol] + H+ [cytosol] + Gly-Met [cytosol]
   Genes: C270_RS00545 or C270_RS00535 or C270_RS00540 or (C270_RS01600 and C270_RS00525)

12. Glucose-6-phosphate transport via phosphate antiport
   2 Phosphate [cytosol] + D-glucose-6-phosphate [extracellular space] ⇌ 2 Phosphate [extracellular space] + D-glucose-6-phosphate [cytosol]
   Genes: C270_RS00380

13. cytochrome oxidase bo3 (ubiquinol-8: 2.5 protons)
   0.5 O2 [cytosol] + 2.5 H+ [cytosol] + Ubiquinol-8 [cytosol] → H2O [cytosol] + 2.5 H+ [extracellular space] + Ubiquinone-8 [cytosol]
   Genes: (C270_RS05855 and C270_RS05850) or (C270_RS05845 and C270_RS05840)

14. oligopeptide-transporting ATPase, EC 3.6.3.23, 3.A.1.5.-
   H2O [cytosol] + ATP [cytosol] + ala-L-asp-L [extracellular space] → ADP [cytosol] + Phosphate [cytosol] + H+ [cytosol] + ala-L-asp-L [cytosol]
   Genes: C270_RS00545 or C270_RS00535 or C270_RS00540 or (C270_RS01600 and C270_RS00525)

15. Branched chain amino acid:H+ symporter (Isoleucine)
   H+ [extracellular space] + L-Isoleucine [extracellular space] ⇌ H+ [cytosol] + L-Isoleucine [cytosol]
   Genes: C270_RS05115

16. Gly-Phe ABC transporters, EC 3.A.1.5.-
   H2O [cytosol] + ATP [cytosol] + Gly-Phe [extracellular space] → ADP [cytosol] + Phosphate [cytosol] + H+ [cytosol] + Gly-Phe [cytosol]
   Genes: C270_RS00545 or C270_RS00535 or C270_RS00540 or (C270_RS01600 and C270_RS00525)

17. Butyro-betaine ABC transport
   H2O [cytosol] + ATP [cytosol] + Butyro-betaine [extracellular space] → ADP [cytosol] + Phosphate [cytosol] + H+ [cytosol] + Butyro-betaine [cytosol]
   Genes: C270_RS02275 and C270_RS02280

18. Gly-Cys ABC transporters, EC 3.A.1.5.-
   H2O [cytosol] + ATP [cytosol] + Gly-Cys [extracellular space] → ADP [cytosol] + Phosphate [cytosol] + H+ [cytosol] + Gly-Cys [cytosol]
   Genes: C270_RS00545 or C270_RS00535 or C270_RS00540 or (C270_RS01600 and C270_RS00525)

19. Xanthine ion-coupled transport, EC 2.A.40.-.-
   H+ [extracellular space] + XAN [extracellular space] ⇌ H+ [cytosol] + XAN [cytosol]
   Genes: C270_RS04465

20. oligopeptide-transporting ATPase, EC 3.6.3.23, 3.A.1.5.-
   H2O [cytosol] + ATP [cytosol] + Gly-Gln [extracellular space] → ADP [cytosol] + Phosphate [cytosol] + H+ [cytosol] + Gly-Gln [cytosol]
   Genes: C270_RS00545 or C270_RS00535 or C270_RS00540 or (C270_RS01600 and C270_RS00525)

21. monosaccharide-transporting ATPase, EC 3.6.3.17
   H2O [cytosol] + ATP [cytosol] + Thyminose [extracellular space] → ADP [cytosol] + Phosphate [cytosol] + H+ [cytosol] + Thyminose [cytosol]
   Genes: C270_RS07995 and C270_RS07985 and C270_RS07990 and C270_RS07980

22. ZN2t4
   Zn2+ [cytosol] + H+ [extracellular space] + K+ [extracellular space] ⇌ Zn2+ [extracellular space] + H+ [cytosol] + K+ [cytosol]
   Genes: C270_RS06990

23. Gly-Try ABC transporters, EC 3.A.1.5.-
   H2O [cytosol] + ATP [cytosol] + Gly-Tyr [extracellular space] → ADP [cytosol] + Phosphate [cytosol] + H+ [cytosol] + Gly-Tyr [cytosol]
   Genes: C270_RS00545 or C270_RS00535 or C270_RS00540 or (C270_RS01600 and C270_RS00525)

24. Proton sodium antiport
   H+ [cytosol] + Na+ [extracellular space] ⇌ H+ [extracellular space] + Na+ [cytosol]
   Genes: (C270_RS08175 and C270_RS06010 and C270_RS06585 and C270_RS02395) or (C270_RS08175 and C270_RS06010 and C270_RS02395 and C270_RS06585)

25. cobalt transport in/out via permease (no H+)
   Co2+ [cytosol] ⇌ Co2+ [extracellular space]
   Genes: C270_RS08010

26. arsenobetaine transport in via ABC system
   H2O [cytosol] + ATP [cytosol] + ARSENOBETAINE [extracellular space] → ADP [cytosol] + Phosphate [cytosol] + H+ [cytosol] + ARSENOBETAINE [cytosol]
   Genes: C270_RS02275 and C270_RS02280

27. L-methionine S-oxide transport via ABC system
   H2O [cytosol] + ATP [cytosol] + L-Methionine S-oxide [extracellular space] → ADP [cytosol] + Phosphate [cytosol] + H+ [cytosol] + L-Methionine S-oxide [cytosol]
   Genes: C270_RS01580 and C270_RS01995 and C270_RS01990 and C270_RS01975

28. chlorideion transport out via diffusion
   Cl- [cytosol] ⇌ Cl- [extracellular space]
   Genes: C270_RS00330

29. oligopeptide-transporting ATPase, EC 3.6.3.23, 3.A.1.5.-
   H2O [cytosol] + ATP [cytosol] + Ala-Leu [extracellular space] → ADP [cytosol] + Phosphate [cytosol] + H+ [cytosol] + Ala-Leu [cytosol]
   Genes: C270_RS00545 or C270_RS00535 or C270_RS00540 or (C270_RS01600 and C270_RS00525)

30. cadminum transport out via antiport
   H+ [extracellular space] + K+ [extracellular space] + Cd2+ [cytosol] ⇌ H+ [cytosol] + K+ [cytosol] + Cd2+ [extracellular space]
   Genes: C270_RS06990

31. oligopeptide-transporting ATPase, EC 3.6.3.23
   H2O [cytosol] + ATP [cytosol] + gly-asp-L [extracellular space] → ADP [cytosol] + Phosphate [cytosol] + H+ [cytosol] + gly-asp-L [cytosol]
   Genes: C270_RS00545 or C270_RS00535 or C270_RS00540 or (C270_RS01600 and C270_RS00525)

32. Hypoxanthine ion-coupled transport
   H+ [extracellular space] + HYXN [extracellular space] ⇌ H+ [cytosol] + HYXN [cytosol]
   Genes: C270_RS06545 and C270_RS05785 and C270_RS03220

33. Dipeptide transport via ABC system (gly-pro-L), EC 3.A.1.5.-
   H2O [cytosol] + ATP [cytosol] + gly-pro-L [extracellular space] → ADP [cytosol] + Phosphate [cytosol] + H+ [cytosol] + gly-pro-L [cytosol]
   Genes: C270_RS00545 or C270_RS00535 or C270_RS00540 or (C270_RS01600 and C270_RS00525)

34. D-ribose transport out via ABC system, EC 3.A.1.2.-
   H2O [cytosol] + ATP [cytosol] + D-Ribose [cytosol] → ADP [cytosol] + Phosphate [cytosol] + H+ [cytosol] + D-Ribose [extracellular space]
   Genes: C270_RS07995 and C270_RS07985 and C270_RS07990 and C270_RS07980

35. Gly-Leu ABC transporters, EC 3.A.1.5.-
   H2O [cytosol] + ATP [cytosol] + Gly-Leu [extracellular space] → ADP [cytosol] + Phosphate [cytosol] + H+ [cytosol] + Gly-Leu [cytosol]
   Genes: C270_RS00545 or C270_RS00535 or C270_RS00540 or (C270_RS01600 and C270_RS00525)

36. Biotin ABC transporter
   H2O [cytosol] + ATP [cytosol] + BIOT [extracellular space] → ADP [cytosol] + Phosphate [cytosol] + H+ [cytosol] + BIOT [cytosol]
   Genes: C270_RS00465 and C270_RS00455

37. ABC-type manganese permease complex, EC 3.6.3.35, 3.A.1.15.-, 7.2.2.c
   H2O [cytosol] + ATP [cytosol] + Mn2+ [extracellular space] → ADP [cytosol] + Phosphate [cytosol] + Mn2+ [cytosol] + H+ [cytosol]
   Genes: C270_RS06995 and C270_RS07005 and C270_RS07000

38. O2 transport via diffusion
   O2 [extracellular space] ⇌ O2 [cytosol]

39. Dipeptide transport via ABC system (gly-glu)
   H2O [cytosol] + ATP [cytosol] + gly-glu-L [extracellular space] → ADP [cytosol] + Phosphate [cytosol] + H+ [cytosol] + gly-glu-L [cytosol]
   Genes: C270_RS00545 or C270_RS00535 or C270_RS00540 or (C270_RS01600 and C270_RS00525)

40. L-valine transport in via proton symport
   H+ [extracellular space] + L-Valine [extracellular space] ⇌ H+ [cytosol] + L-Valine [cytosol]
   Genes: C270_RS05115

41. oligopeptide-transporting ATPase, EC 3.6.3.23, 3.A.1.5.-
   H2O [cytosol] + ATP [cytosol] + Ala-Gln [extracellular space] → ADP [cytosol] + Phosphate [cytosol] + H+ [cytosol] + Ala-Gln [cytosol]
   Genes: C270_RS00545 or C270_RS00535 or C270_RS00540 or (C270_RS01600 and C270_RS00525)

42. Uracil permease, EC 2.A.40.-.-
   H+ [extracellular space] + Uracil [extracellular space] ⇌ H+ [cytosol] + Uracil [cytosol]
   Genes: C270_RS00680

43. Dipeptide transport via ABC system (met-ala), EC 3.A.1.5.-
   H2O [cytosol] + ATP [cytosol] + met-L-ala-L [extracellular space] → ADP [cytosol] + Phosphate [cytosol] + H+ [cytosol] + met-L-ala-L [cytosol]
   Genes: C270_RS00545 or C270_RS00535 or C270_RS00540 or (C270_RS01600 and C270_RS00525)

44. Dipeptide transport via ABC system (gly-asn), EC 3.A.1.5.-
   H2O [cytosol] + ATP [cytosol] + gly-asn-L [extracellular space] → ADP [cytosol] + Phosphate [cytosol] + H+ [cytosol] + gly-asn-L [cytosol]
   Genes: C270_RS00545 or C270_RS00535 or C270_RS00540 or (C270_RS01600 and C270_RS00525)

45. oligopeptide-transporting ATPase, EC 3.6.3.23, 3.A.1.5.-
   H2O [cytosol] + ATP [cytosol] + Ala-His [extracellular space] → ADP [cytosol] + Phosphate [cytosol] + H+ [cytosol] + Ala-His [cytosol]
   Genes: C270_RS00545 or C270_RS00535 or C270_RS00540 or (C270_RS01600 and C270_RS00525)

46. CO2 transporter via diffusion
   CO2 [extracellular space] ⇌ CO2 [cytosol]

47. sulfate transport in via proton symport, EC 2.A.53.-.-
   Sulfate [extracellular space] + H+ [extracellular space] → Sulfate [cytosol] + H+ [cytosol]

48. Copper transport via ABC system
   H2O [cytosol] + ATP [cytosol] + Cu2+ [extracellular space] → ADP [cytosol] + Phosphate [cytosol] + Cu2+ [cytosol] + H+ [cytosol]
   Genes: C270_RS00280 and C270_RS08640

49. Copper-transporting ATPase, EC 3.6.3.-, 3.6.3.4, 3.A.3.-.-
   H2O [cytosol] + ATP [cytosol] + Cu2+ [cytosol] → ADP [cytosol] + Phosphate [cytosol] + Cu2+ [extracellular space] + H+ [cytosol]
   Genes: C270_RS00280 and C270_RS08640

50. Mg2+-importing ATPase, EC 3.6.3.2, 7.2.2.m
   H2O [cytosol] + ATP [cytosol] + Mg [extracellular space] → ADP [cytosol] + Phosphate [cytosol] + H+ [cytosol] + Mg [cytosol]

51. magnesium transport in/out via permease (no H+), EC 1.A.35.-.-
   Mg [cytosol] ⇌ Mg [extracellular space]
   Genes: C270_RS08010

Genes: C270_RS01580, C270_RS01995, C270_RS01990, C270_RS01975, C270_RS00280, C270_RS08640, C270_RS00545, C270_RS00535, C270_RS00540, C270_RS01600, C270_RS00525, C270_RS07800, C270_RS01650, C270_RS05115, C270_RS04700, C270_RS01530, C270_RS00380, C270_RS05855, C270_RS05850, C270_RS05845, C270_RS05840, C270_RS02275, C270_RS02280, C270_RS04465, C270_RS07995, C270_RS07985, C270_RS07990, C270_RS07980, C270_RS06990, C270_RS08175, C270_RS06010, C270_RS06585, C270_RS02395, C270_RS08010, C270_RS00330, C270_RS06545, C270_RS05785, C270_RS03220, C270_RS00465, C270_RS00455, C270_RS06995, C270_RS07005, C270_RS07000, C270_RS00680

Subsystem: Transport